Lactobacillus capillatus DSM 19910 (Tjmoutinho/Lactobacillus): genome-scale metabolic model of Liquorilactobacillus capillatus DSM 19910
File 1423731.3.xml in the GitHub repository Tjmoutinho/Lactobacillus.

The model has 1052 reactions, 1106 metabolites and 554 genes. Metabolites by compartment: cytosol 1017, extracellular 89.
The model file names no subsystems; reactions are grouped by the subsystem or pathway that their identifiers have in BiGG, VMH, KEGG or MetaCyc, so a group may be only a fragment of its pathway.

Subsystems (reactions, genes):
- Reactions with no subsystem: 284, 208
- Transport: 97, 77
- Exchange and demand reactions: 90, 0
- Purine metabolism: 42, 37
- Pyrimidine metabolism: 38, 35
- Arginine and proline metabolism: 24, 19
- Glycine, serine and threonine metabolism: 20, 26
- Glycolysis / Gluconeogenesis: 19, 27
- Fatty acid biosynthesis: 18, 5
- Phenylalanine, tyrosine and tryptophan biosynthesis: 17, 17
- Cysteine and methionine metabolism: 16, 19
- Histidine metabolism: 14, 15
- Porphyrin and chlorophyll metabolism: 14, 2
- Pantothenate and CoA biosynthesis: 13, 8
- Alanine, aspartate and glutamate metabolism: 13, 16
- Amino sugar and nucleotide sugar metabolism: 12, 12
- One carbon pool by folate: 11, 8
- Pentose phosphate pathway: 11, 15
- Galactose metabolism: 10, 12
- Glycerophospholipid metabolism: 10, 10
- Terpenoid backbone biosynthesis: 10, 9
- Folate biosynthesis: 9, 7
- Propanoate metabolism: 8, 13
- Riboflavin metabolism: 8, 5
- Nicotinate and nicotinamide metabolism: 8, 8
- Peptidoglycan biosynthesis: 7, 5
- Streptomycin biosynthesis: 7, 12
- Lysine biosynthesis: 7, 4
- Vitamin B6 metabolism: 7, 6
- Pyruvate metabolism: 7, 13
- Valine, leucine and isoleucine biosynthesis: 7, 5
- Fructose and mannose metabolism: 7, 7
- Naphthalene degradation: 7, 2
- Ubiquinone and other terpenoid-quinone biosynthesis: 7, 5
- Starch and sucrose metabolism: 6, 8
- Citrate cycle (TCA cycle): 6, 5
- Primary bile acid biosynthesis: 6, 4
- Fatty acid elongation: 6, 1
- Anthocyanin biosynthesis: 6, 1
- Pentose and glucuronate interconversions: 5, 6
- Atrazine degradation: 4, 2
- Retinol metabolism: 4, 2
- Carbon fixation in photosynthetic organisms: 4, 4
- Valine, leucine and isoleucine degradation: 4, 2
- Glutathione metabolism: 4, 4
- Methane metabolism: 3, 5
- Phenylalanine metabolism: 3, 5
- Taurine and hypotaurine metabolism: 3, 6
- Geraniol degradation: 3, 1
- Glyoxylate and dicarboxylate metabolism: 3, 2
- Lysine degradation: 3, 2
- D-Alanine metabolism: 3, 2
- superpathway of chorismate metabolism: 3, 2
- Drug metabolism - cytochrome P450: 3, 1
- Tryptophan metabolism: 3, 2
- Thiamine metabolism: 3, 3
- D-Glutamine and D-glutamate metabolism: 3, 3
- Limonene and pinene degradation: 2, 1
- glycerol-3-phosphate to cytochrome bo oxidase electron transfer: 2, 1
- beta-Alanine metabolism: 2, 2
- Ascorbate and aldarate metabolism: 2, 4
- Inositol phosphate metabolism: 2, 1
- Fatty Acid Degradation: 2, 2
- Steroid biosynthesis: 2, 1
- Arachidonic acid metabolism: 2, 1
- Ether lipid metabolism: 2, 1
- Polycyclic aromatic hydrocarbon degradation: 2, 1
- Chloroalkane and chloroalkene degradation: 2, 1
- Carotenoid biosynthesis: 2, 3
- Glycerolipid metabolism: 2, 2
- Zeatin biosynthesis: 2, 1
- Drug metabolism - other enzymes: 2, 2
- Tyrosine metabolism: 2, 3
- Biosynthesis of siderophore group nonribosomal peptides: 1, 3
- S-adenosyl-L-methionine cycle I: 1, 1
- superpathway of purines degradation in plants: 1, 1
- (aminomethyl)phosphonate degradation: 1, 1
- Phosphonate and phosphinate metabolism: 1, 1
- pyruvate fermentation to opines: 1, 2
- L-proline biosynthesis II (from arginine): 1, 1
- poly(ribitol phosphate) wall teichoic acid biosynthesis I (B. subtilis): 1, 1
- fructan biosynthesis: 1, 2
- glycerol degradation I: 1, 3
- citrate lyase activation: 1, 1
- Sphingolipid metabolism: 1, 1
- Clavulanic acid biosynthesis: 1, 2
- Aminobenzoate degradation: 1, 1
- Synthesis and degradation of ketone bodies: 1, 1
- Lipoic acid metabolism: 1, 3
- succinoglycan biosynthesis: 1, 2
- superoxide radicals degradation: 1, 1
- Flavone and flavonol biosynthesis: 1, 1
- Butanoate metabolism: 1, 2
- rubber biosynthesis: 1, 1
- Nitrogen metabolism: 1, 1
- sophoraflavanone G biosynthesis: 1, 1
- glycerol degradation V: 1, 3
- heterolactic fermentation: 1, 1
- ATP biosynthesis: 1, 5
- Lipopolysaccharide biosynthesis: 1, 1
- superpathway of methylglyoxal degradation: 1, 2
- aerobic respiration I (cytochrome c): 1, 1
- dibenzothiophene desulfurization: 1, 3
- acetoin degradation: 1, 3
- Cyanoamino acid metabolism: 1, 1
- Metabolism of xenobiotics by cytochrome P450: 1, 1
- Glycosphingolipid biosynthesis - ganglio series: 1, 1
- L-methionine salvage from L-homocysteine: 1, 1
- L-lysine biosynthesis V: 1, 1
- Sesquiterpenoid and triterpenoid biosynthesis: 1, 1
- Styrene degradation: 1, 1
- C5-Branched dibasic acid metabolism: 1, 1
- sedoheptulose bisphosphate bypass: 1, 2
- L-cysteine degradation III: 1, 1
- pentose phosphate pathway (oxidative branch) I: 1, 1
- 2'-deoxymugineic acid phytosiderophore biosynthesis: 1, 1
- superpathway of pentose and pentitol degradation: 1, 1
- trehalose biosynthesis I: 1, 0
- L-isoleucine degradation I: 1, 0
- Benzoate degradation: 1, 0
- enterobacterial common antigen biosynthesis: 1, 0
- superpathway of branched chain amino acid biosynthesis: 1, 0
- L-leucine degradation I: 1, 0

Biomass reaction GramPositiveBiomass auto biomass: 41.2914 ATP + 0.00793966 NAD + 0.00793966 NADP + 0.00793966 CoA + 0.00793966 FAD + 0.00793966 Pyridoxal phosphate + 0.00793966 S-Adenosyl-L-methionine + 0.261005 L-Glutamate + 0.00793966 Heme + 0.00793966 Mn2+ + 0.409331 Glycine + 0.00793966 Zn2+ + 0.267561 L-Alanine + 0.0424026 GTP + 0.323695 L-Lysine + 0.148326 L-Aspartate + 0.00793966 GSH + 0.00793966 Sulfate + 0.193398 L-Arginine + 0.0261242 CTP + 0.261005 L-Glutamine + 0.216753 L-Serine + 0.00793966 TPP + 0.00793966 Cu2+ + 0.113498 L-Methionine + 0.0282247 UTP + 0.00793966 Ca2+ + 0.0544956 L-Tryptophan + 0.176189 L-Phenylalanine + 41.257 H+ + 0.11104 L-Tyrosine + 0.056954 L-Cysteine + 0.00793966 Tetrahydrofolate + 0.00793966 Cl- + 0.34746 L-Leucine + 0.0167658 dATP + 0.00793966 Putrescine + 0.0819482 L-Histidine + 0.161028 L-Proline + 0.148326 L-Asparagine + 0.00793966 Co2+ + 0.307716 L-Valine + 0.186842 L-Threonine + 0.00793966 Calomide + 0.00793966 10-Formyltetrahydrofolate + 0.00793966 K+ + 0.00793966 Riboflavin + 0.0101111 dGTP + 0.00793966 Mg + 0.00793966 Spermidine + 0.270429 L-Isoleucine + 0.00793966 5-Methyltetrahydrofolate + 0.0101111 dCTP + 0.0167658 TTP + 0.00793966 Siroheme + 0.00180606 Bactoprenyl diphosphate + 0.00793966 Fe2+ + 0.00793966 fe3 + 0.00180606 tcam + 0.00793966 ACP + 0.00793966 2-Demethylmenaquinone 8 + 0.00793966 Menaquinone 8 + 0.00858713 phosphatidylethanolamine dioctadecanoyl + 0.00858713 Phosphatidylglycerol dioctadecanoyl + 0.00793966 Ubiquinone-8 + 0.00180606 Peptidoglycan polymer (n subunits) + 0.00180606 glycerol teichoic acid (n=45), linked, unsubstituted + 0.00180606 glycerol teichoic acid (n=45), linked, D-ala substituted + 0.00180606 glycerol teichoic acid (n=45), linked, glucose substituted + 0.00858713 Diisoheptadecanoylphosphatidylethanolamine + 0.00858713 Dianteisoheptadecanoylphosphatidylethanolamine + 0.00858713 Diisoheptadecanoylphosphatidylglycerol + 0.00858713 Dianteisoheptadecanoylphosphatidylglycerol + 0.00180606 Stearoyllipoteichoic acid (n=24), linked, unsubstituted + 0.00180606 Isoheptadecanoyllipoteichoic acid (n=24), linked, unsubstituted + 0.00180606 Anteisoheptadecanoyllipoteichoic acid (n=24), linked, unsubstituted + 0.00180606 Stearoyllipoteichoic acid (n=24), linked, glucose substituted + 0.00180606 Isoheptadecanoyllipoteichoic acid (n=24), linked, glucose substituted + 0.00180606 Anteisoheptadecanoyllipoteichoic acid (n=24), linked, glucose substituted + 0.00180606 Stearoyllipoteichoic acid (n=24), linked, N-acetyl-D-glucosamine + 0.00180606 Isoheptadecanoyllipoteichoic acid (n=24), linked, N-acetyl-D-glucosamine + 0.00180606 Anteisoheptadecanoyllipoteichoic acid (n=24), linked, N-acetyl-D-glucosamine + 0.00180606 Stearoyllipoteichoic acid (n=24), linked, D-alanine substituted + 0.00180606 Isoheptadecanoyllipoteichoic acid (n=24), linked, D-alanine substituted + 0.00180606 Anteisoheptadecanoyllipoteichoic acid (n=24), linked, D-alanine substituted + 0.00858713 Stearoylcardiolipin (B. subtilis) + 0.00858713 Isoheptadecanoylcardiolipin (B. subtilis) + 0.00858713 Anteisoheptadecanoylcardiolipin (B. subtilis) + Protein biosynthesis + DNA replication + RNA transcription => 45.354 H2O + 41.257 ADP + 41.2491 Phosphate + 0.1849 PPi + 0.00793966 Dimethylbenzimidazole + 0.00793966 Cobinamide + Biomass + 0.00793966 apo-ACP + 0.00722423 Peptidoglycan polymer (n-1 subunits)